One subsystem of Model Exported from COBRA Toolbox (emilpaulitz/PCM), a genome-scale metabolic model of an organism or community that the file does not name: 6 reactions and 5 genes.

- H2O, water + 2 Adenosine 5-triphosphate + Glutamine + Bicarbonate -> 2 Adenosine 5-diphosphate + Orthophosphate + Glutamate + 2 H+, proton + Carbamoyl phosphate in the chloroplast. CBP synthase (EC 6.3.5.5), encoded by ATAre_2_1G36470 and ATAre_2_3G36640. KEGG R00575.
- L-Arginine + 2 H+, proton + Fumarate -> N-(L-Arginino)succinate in the chloroplast. 2-(Nomega-L-arginino)succinate arginine-lyase (fumarate-forming) (reversible) (EC 4.3.2.1), encoded by ATAre_2_5G19150.
- N-(L-Arginino)succinate -> L-Arginine + 2 H+, proton + Fumarate in the chloroplast. 2-(Nomega-L-arginino)succinate arginine-lyase (fumarate-forming) (EC 4.3.2.1), encoded by ATAre_2_5G19150.
- L-Ornithine + Carbamoyl phosphate -> Orthophosphate + L-Citrulline in the chloroplast. Carbamoyl-phosphate:L-ornithine carbamoyltransferase (EC 2.1.3.3), encoded by ATAre_2_1G67110.
- Orthophosphate + L-Citrulline -> L-Ornithine + Carbamoyl phosphate in the chloroplast. Carbamoyl-phosphate:L-ornithine carbamoyltransferase (reversible) (EC 2.1.3.3), encoded by ATAre_2_1G67110.
- Adenosine 5-triphosphate + Aspartate + L-Citrulline -> Adenosine 5-monophosphate + Diphosphate, Pyrophosphate + N-(L-Arginino)succinate in the chloroplast. L-Citrulline:L-aspartate ligase (AMP-forming) (EC 6.3.4.5), encoded by ATAre_2_4G31660.

Subsystem: MetaCyc:L-arginine biosynthesis I (via L-ornithine)